One subsystem of Ralstonia solanacearum (kerima01/FluxAnalysis_Ralstonia), a genome-scale metabolic model of Ralstonia solanacearum: 7 reactions and 15 genes.

1. phenylacetate CoA ligase
   Phenylacetic_acid + ATP + Coenzyme_A → Phenylacetyl_CoA + Diphosphate + AMP  (cytoplasm)
   Genes: RSc2875

2. ring 1 2 phenylacetyl CoA epoxidase NADPH
   proton H + Phenylacetyl_CoA + Dioxygen + Nicotinamide adenine dinucleotide phosphate reduced → H2O + NADP+ + Ring 1 2 epoxyphenylacetyl CoA  (cytoplasm)
   Genes: RSp0607 and RSp0606 and RSp0604 and RSp0605 and RSp0608

3. ring 1 2 epoxyphenylacetyl CoA isomerase oxepin CoA forming
   Ring 1 2 epoxyphenylacetyl CoA ⇌ 2 oxepin 2 3H ylideneacetyl CoA  (cytoplasm)
   Genes: RSc2014 or RSc2873

4. oxepin CoA hydrolase/ 3 oxo 5 6 dehydrosuberyl CoA semialdehyde dehydrogenase NADP
   2 oxepin 2 3H ylideneacetyl CoA + NADP+ + 2 H2O ⇌ 3 oxo 5 6 dehydrosuberyl CoA + Nicotinamide adenine dinucleotide phosphate reduced + 2 proton H  (cytoplasm)
   Genes: NoAssignment

5. 3 oxo 5 6 dehydrosuberyl CoA thiolase, EC 2.3.1.223
   3 oxo 5 6 dehydrosuberyl CoA + Coenzyme_A → 2 2C3 dehydroadipyl CoA + Acetyl_CoA  (cytoplasm)
   Genes: RSc2252

6. 2 3 dehydroadipyl CoA hydratase, EC 4.2.1.17
   H2O + 2 2C3 dehydroadipyl CoA ⇌ 3S 3 Hydroxyadipyl CoA  (cytoplasm)
   Genes: RSc2872

7. 3 hydroxyacyl CoA dehydrogenase 3 oxodecanoyl CoA
   NAD+ + 3S 3 Hydroxyadipyl CoA ⇌ proton H + Nicotinamide adenine dinucleotide reduced + 3 Oxoadipyl CoA  (cytoplasm)
   Genes: RSc0474 or RSc2013 or RSc2534 or RSc0244

Genes: NoAssignment, RSc0474, RSc2013, RSc2534, RSc0244, RSc2875, RSp0607, RSp0606, RSp0604, RSp0605, RSp0608, RSc2014, RSc2873, RSc2252, RSc2872

Subsystem: Phenylacetate degradation